FSW8-bin-1 (celawson87/reverseEcology): Fructose and mannose metabolism
Organism: an organism or community that the file does not name
3 reactions and 5 genes.
The model file names no subsystems; reactions are grouped by the subsystem or pathway that their identifiers have in BiGG, VMH, KEGG or MetaCyc, so a group may be only a fragment of its pathway.

1. D-Mannose 6-phosphate 1,6-phosphomutase (rxn01329_c), EC 5.4.2.8
   D-mannose-6-phosphate ⇌ D-Mannose1-phosphate  (cytosol)
   Genes: FSW8-bin-1_CDS_2452 or FSW8-bin-1_CDS_1857

2. GDP:D-mannose-1-phosphate guanylyltransferase (rxn00640_c), EC 2.7.7.22
   GDP + D-Mannose1-phosphate ⇌ Phosphate + GDP-mannose  (cytosol)
   Genes: FSW8-bin-1_CDS_2086 or FSW8-bin-1_CDS_2086

3. GDP mannose 4 6 hydro lyase GDP 4 dehydro 6 deoxy D mannose forming (rxn00642_c), EC 4.2.1.47
   GDP-mannose → H2O + GDP-4-dehydro-D-rhamnose  (cytosol)
   Genes: FSW8-bin-1_CDS_1863 or FSW8-bin-1_CDS_2030

Genes: FSW8-bin-1_CDS_1863, FSW8-bin-1_CDS_2030, FSW8-bin-1_CDS_2086, FSW8-bin-1_CDS_2452, FSW8-bin-1_CDS_1857